Amino acids and related molecules in an organism or community that the file does not name
Subsystem of ML_bin_9_pep (JianfengLiu1/Biohydrogen_GEMs_iMeta), a genome-scale metabolic model of an organism or community that the file does not name. It holds 7 reactions and 6 genes.
The model file names no subsystems; reactions are grouped by the subsystem or pathway that their identifiers have in BiGG, VMH, KEGG or MetaCyc, so a group may be only a fragment of its pathway.

1. Imidazole glycerol 3 phosphate synthase, EC 2.4.2.-, 4.1.3.-
   L-Glutamine + 5-[(5-phospho-1-deoxyribulos-1-ylamino)methylideneamino]-1-(5-phosphoribosyl)imidazole-4-carboxamide => 5-Amino-1-(5-Phospho-D-ribosyl)imidazole-4-carboxamide + D-erythro-1-(Imidazol-4-yl)glycerol 3-phosphate + L-Glutamate + H+  (cytosol)
   Genes: ML_bin_9_GM000734

2. Imidazoleglycerol phosphate dehydratase, EC 4.2.1.19
   D-erythro-1-(Imidazol-4-yl)glycerol 3-phosphate => H2O + 3-(Imidazol-4-yl)-2-oxopropyl phosphate  (cytosol)
   Genes: ML_bin_9_GM000737

3. Ornithine transacetylase, EC 2.3.1.35
   N2-Acetyl-L-ornithine + L-Glutamate <=> N-Acetyl-L-glutamate + L Ornithine  (cytosol)
   Genes: ML_bin_9_GM001156

4. Ornithine carbamoyltransferase, EC 2.1.3.3
   Carbamoyl phosphate + L Ornithine <=> L-Citrulline + H+ + Phosphate  (cytosol)
   Genes: ML_bin_9_GM001718

5. Phosphoribosyl AMP cyclohydrolase, EC 3.5.4.19
   H2O + 1-(5-Phosphoribosyl)-AMP => 1-(5-Phosphoribosyl)-5-[(5-phosphoribosylamino)methylideneamino]imidazole-4-carboxamide  (cytosol)
   Genes: ML_bin_9_GM000733

6. L methionine S oxide reductase  trdrd, EC 1.8.4.13, 1.8.4.14
   L Methionine S oxide + Reduced thioredoxin => H2O + L-Methionine + Oxidized thioredoxin  (cytosol)
   Genes: ML_bin_9_GM001632

7. L methionine S oxide reductase  H2O2
   Hydrogen peroxide + L-Methionine => H2O + L Methionine S oxide  (cytosol)
   Genes: ML_bin_9_GM001632

Genes: ML_bin_9_GM000734, ML_bin_9_GM000737, ML_bin_9_GM001632, ML_bin_9_GM001718, ML_bin_9_GM001156, ML_bin_9_GM000733